# Polyketide sugar unit biosynthesis - Diaphorobacter sp. JS3051
KEGG pathway dis00523
Organism: Diaphorobacter sp. JS3051 (Prokaryotes > Bacteria > Betaproteobacteria > Diaphorobacter)
Genes are placed on KEGG's reference pathway by orthology. The organism may not use every step.
Only part of this genome's gene assignments is listed here.
Class: Metabolism > Metabolism of terpenoids and polyketides

dTDP-L-Rha biosynthesis, Glc-1P => dTDP-L-Rha (module M00793, complete in this genome)
1. D-Glucose 1-phosphate => dTDP-glucose. dTTP + D-Glucose 1-phosphate <=> Diphosphate + dTDP-glucose (R02328, EC 2.7.7.24). Catalysed by glucose-1-phosphate thymidylyltransferase: rfbA (I3K84_10335).
2. dTDP-glucose => dTDP-4-oxo-6-deoxy-D-glucose. dTDP-glucose <=> dTDP-4-oxo-6-deoxy-D-glucose + H2O (R06513, EC 4.2.1.46). Catalysed by dTDP-glucose 4,6-dehydratase: rfbB (I3K84_10345).
3. dTDP-4-oxo-6-deoxy-D-glucose <=> dTDP-4-dehydro-beta-L-rhamnose (R06514, EC 5.1.3.13). Catalysed by dTDP-4-dehydrorhamnose 3,5-epimerase: rfbC (I3K84_10330).
4. dTDP-4-dehydro-beta-L-rhamnose => dTDP-L-rhamnose. dTDP-L-rhamnose + NADP+ <=> dTDP-4-dehydro-beta-L-rhamnose + NADPH + H+ (R02777, EC 1.1.1.133). Catalysed by dTDP-4-dehydrorhamnose reductase: rfbD (I3K84_10340).

Modules complete in this genome
- dTDP-L-Rha biosynthesis, Glc-1P => dTDP-L-Rha (M00793)
